One subsystem of AGORA2 Escherichia coli E2348 69, a genome-scale metabolic model of Escherichia coli E2348 69, version 2.01: 20 reactions and 32 genes.

1. L-aspartate oxidase, EC 1.4.3.16
   L-aspartate + H2O + O2 -> Hydrogen peroxide + Ammonium + Oxaloacetate  (cytosol)
   Genes: L890_RS02360 or WP_001094401.1
   MetaNetX MNXR81763

2. L-aspartate oxidase, EC 1.4.3.16
   L-aspartate + Fumarate -> H+ + Iminoaspartate + Succinate  (cytosol)

3. quinolinate synthase, EC 4.1.99.-
   Dihydroxyacetone phosphate + Iminoaspartate -> 2 H2O + phosphate + quinolinate(2-)  (cytosol)
   Genes: 216593.1.2881.peg
   MetaNetX MNXR84092

4. Nicotinate-Nucleotide Diphosphorylase (Carboxylating), EC 2.4.2.19
   2 H+ + 5-Phospho-alpha-D-ribose 1-diphosphate + quinolinate(2-) -> CO2 + Nicotinate D-ribonucleotide + Diphosphate  (cytosol)
   Genes: 216593.1.3464.peg
   Rhea 12736; KEGG R03348; MetaNetX MNXR101980

5. Nicotinate-Nucleotide Adenylyltransferase, EC 2.7.7.1, 2.7.7.18
   ATP + H+ + Nicotinate D-ribonucleotide -> Deamino-NAD+ + Diphosphate  (cytosol)
   Genes: 216593.1.2979.peg
   Rhea 22863; KEGG R03005; MetaNetX MNXR101978

6. NAD synthase (nh3), EC 6.3.1.5, 6.3.5.1
   ATP + Deamino-NAD+ + Ammonium -> AMP + H+ + NAD+ + Diphosphate  (cytosol)
   Genes: 216593.1.563.peg
   Rhea 21191; KEGG R00189; MetaNetX MNXR101897

7. NAD Synthase (Glutamine-Hydrolysing), EC 6.3.5.1
   ATP + Deamino-NAD+ + L-glutamine + H2O -> AMP + L-glutamate + H+ + NAD+ + Diphosphate  (cytosol)
   Genes: WP_000970167.1
   Rhea 24387; KEGG R00257; MetaNetX MNXR97678

8. Nicotinate-nucleotide dimethylbenzimidazole phosphoribosyltransferase, EC 2.4.2.21
   5,6-Dimethylbenzimidazole + Nicotinate D-ribonucleotide -> N1-(5-Phospho-alpha-D-ribosyl)-5,6-dimethylbenzimidazole + H+ + Nicotinate  (cytosol)
   Genes: L890_RS06930 or WP_001166145.1
   MetaNetX MNXR3837

9. NAPRTase, EC 2.4.2.11
   H+ + Nicotinate + 5-Phospho-alpha-D-ribose 1-diphosphate -> Nicotinate D-ribonucleotide + Diphosphate  (cytosol)
   Genes: WP_001304764.1 or L890_RS05115
   MetaNetX MNXR101910

10. Nicotinate D-Ribonucleotide Phosphohydrolase, EC 3.1.3.-, 3.1.3.5
   H2O + Nicotinate D-ribonucleotide -> Nicotinate D-ribonucleoside + phosphate  (cytosol)
   Genes: L890_RS02560 or WP_024201086.1 or L890_RS12665 or L890_RS12675 or L890_RS12660
   Rhea 30938; KEGG R03346; MetaNetX MNXR102027

11. nucleotide phosphatase, EC 2.4.2.1
   H+ + Nicotinate + alpha-D-Ribose 1-phosphate <-> Nicotinate D-ribonucleoside + phosphate  (cytosol)
   Genes: L890_RS14915 or (WP_000224879.1 or WP_000283878.1)
   MetaNetX MNXR3856

12. L-aspartate oxidase, EC 1.4.3.16
   L-aspartate + O2 -> Hydrogen peroxide + H+ + Iminoaspartate  (cytosol)
   Genes: 216593.1.138.peg
   MetaNetX MNXR81767

13. NAD Kinase, EC 2.7.1.23
   ATP + NAD+ -> ADP + H+ + NADP+  (cytosol)
   Genes: L890_RS23225
   Rhea 18632; KEGG R00104; MetaNetX MNXR101882

14. NAD kinase (dTTP), EC 2.7.1.23
   dTTP + NAD+ -> dTDP + H+ + NADP+  (cytosol)
   Genes: L890_RS23225
   MetaNetX MNXR94325

15. NADP phosphatase, EC 3.1.3.-, 3.1.3.1, 3.1.3.2
   H2O + NADP+ -> NAD+ + phosphate  (cytosol)
   Genes: WP_001298457.1

16. nicotinamide-nucleotide adenylyltransferase, EC 2.7.7.1, 2.7.7.18
   ATP + H+ + NMN -> NAD+ + Diphosphate  (cytosol)
   Genes: (L890_RS14885 or L890_RS08190) or L890_RS23810
   Rhea 21363; KEGG R00137; MetaNetX MNXR95841

17. NMN phosphatase, EC 3.1.3.2
   ADP + H+ + NMN -> ATP + N-Ribosylnicotinamide  (cytosol)
   Genes: (L890_RS08190 or L890_RS14885) or L890_RS03335
   MetaNetX MNXR4644

18. Purine-Nucleoside Phosphorylase, EC 2.4.2.-, 2.4.2.1
   phosphate + N-Ribosylnicotinamide <-> H+ + Nicotinamide + alpha-D-Ribose 1-phosphate  (cytosol)
   Genes: L890_RS14915 or (WP_000224879.1 or WP_000283878.1)
   KEGG R02294; MetaNetX MNXR103048

19. nicotinamidase, EC 3.5.1.19
   H2O + Nicotinamide -> Nicotinate + Ammonium  (cytosol)
   Genes: L890_RS13695
   MetaNetX MNXR83458

20. NAD(P) transhydrogenase (B-specific), EC 1.6.1.1
   NAD+ + NADPH <-> NADH + NADP+  (cytosol)
   Genes: (L890_RS09410 or WP_001120802.1) or L890_RS01155 or (L890_RS01150 or WP_000014031.1)
   MetaNetX MNXR3771

Subsystem: NAD metabolism